One subsystem of bin_007 (David-Lee86/min-com-choc), a genome-scale metabolic model of an organism or community that the file does not name: 5 reactions and 5 genes.

1. dTTP:alpha-D-glucose-1-phosphate thymidylyltransferase
   dTTP + α-D-glucopyranose 1-phosphate + H+ => dTDP-α-D-glucose + diphosphate  (cytosol)
   Genes: bin_007_contig5_36350_37237_+

2. dTDPglucose 4,6-hydro-lyase
   dTDP-α-D-glucose => H2O + dTDP-4-dehydro-6-deoxy-α-D-glucopyranose  (cytosol)
   Genes: bin_007_contig5_35303_36184_+

3. dTDP-4-dehydro-6-deoxy-D-glucose 3,5-epimerase
   dTDP-4-dehydro-6-deoxy-α-D-glucopyranose => dTDP-4-dehydro-β-L-rhamnose  (cytosol)
   Genes: bin_007_contig5_37234_37791_+

4. dTDP-6-deoxy-L-mannose:NADP+ 4-oxidoreductase
   dTDP-4-dehydro-β-L-rhamnose + NADPH + H+ => dTDP-β-L-rhamnose + NADP+  (cytosol)
   Genes: bin_007_contig5_37886_38668_+

5. alpha-D-Glucose 1-phosphate 1,6-phosphomutase
   α-D-glucopyranose 1-phosphate <=> D-glucopyranose 6-phosphate  (cytosol)
   Genes: bin_007_contig5_514952_516355_-

Subsystem: dTDP-L-rhamnose biosynthesis